EMBL GEMs Helicobacter fennelliae MRY12 0050: Vitamins and Cofactor Biosynthesis
Organism: Helicobacter fennelliae MRY12 0050
11 reactions and 8 genes.
The model file names no subsystems; reactions are grouped by the subsystem or pathway that their identifiers have in BiGG, VMH, KEGG or MetaCyc, so a group may be only a fragment of its pathway.

1. Acyl Carrier Protein Synthase (ACPS), EC 3.6.1.-
   Coenzyme A + H2O -> 2 H+ + Pantetheine 4'-phosphate + Adenosine 3',5'-bisphosphate  (cytosol)
   Genes: WP_023948398.1

2. Oxygen Independent coproporphyrinogen-III oxidase (CPPPGOAN2)
   2 S-Adenosyl-L-methionine + Coproporphyrinogen III + 2 Nicotinamide adenine dinucleotide phosphate - reduced + 2 Ferredoxin (oxidized form 4:2) -> 2 CO2 + 2 5'-Deoxyadenosine + 2 H+ + 2 L-Methionine + 2 Nicotinamide adenine dinucleotide phosphate + Protoporphyrinogen IX + 2 Ferredoxin (reduced form 4:2)  (cytosol)
   Genes: WP_023948458.1

3. Futalosine synthase (FUTS)
   Chorismate + H+ + IMP + Phosphoenolpyruvate -> CO2 + 2 Phosphate + Pyruvate + Futalosine  (cytosol)

4. Futalosine hydrolase (FUTH), EC 3.2.2.26
   H2O + Futalosine -> Hypoxanthine + De-hypoxanthine futalosine  (cytosol)

5. Dehypoxanthinylfutalosine cyclase (DHXFUTC)
   2 S-Adenosyl-L-methionine + 2 Flavodoxin reduced + De-hypoxanthine futalosine -> 2 5'-Deoxyadenosine + 2 Flavodoxin semi oxidized + 2 L-Methionine + Cyclic de-hypoxanthine futalosine  (cytosol)
   Genes: WP_023948486.1 or WP_023948819.1

6. 1,4-dihydroxy-6-naphthoate synthase (DHNAS)
   Cyclic de-hypoxanthine futalosine -> 1,4-Dihydroxy-2-naphthoate + D-Glyceraldehyde  (cytosol)
   Genes: WP_023947982.1

7. Hydroxymethylpyrimidine kinase (CTP) (HMPK2)
   4-Amino-5-hydroxymethyl-2-methylpyrimidine + CTP -> 4-Amino-2-methyl-5-phosphomethylpyrimidine + CDP + H+  (cytosol)
   Genes: WP_023949314.1

8. Hydroxymethylpyrimidine kinase (UTP) (HMPK3)
   4-Amino-5-hydroxymethyl-2-methylpyrimidine + UTP -> 4-Amino-2-methyl-5-phosphomethylpyrimidine + H+ + UDP  (cytosol)
   Genes: WP_023949314.1

9. Hydroxymethylpyrimidine kinase (GTP) (HMPK4)
   4-Amino-5-hydroxymethyl-2-methylpyrimidine + GTP -> 4-Amino-2-methyl-5-phosphomethylpyrimidine + GDP + H+  (cytosol)
   Genes: WP_023949314.1

10. 5,10-methylenetetrahydrofolate reductase (FADH2) (MTHFR), EC 1.7.99.5
   Flavin adenine dinucleotide reduced + H+ + 5,10-Methylenetetrahydrofolate -> 5-Methyltetrahydrofolate + Flavin adenine dinucleotide oxidized  (cytosol)
   Genes: WP_023949510.1

11. Phosphopantothenate-cysteine ligase (PPNCL), EC 6.3.2.5
   D-4'-Phosphopantothenate + CTP + L-Cysteine -> N-((R)-4-Phosphopantothenoyl)-L-cysteine + CDP + H+ + Phosphate  (cytosol)
   Genes: WP_023949754.1